RaH1_transposed_filled_constrained (YahyaFarooqi/AntiGEM): Amino acids and related molecules
Organism: Bacillus subtilis subsp. subtilis str. 168
12 reactions and 12 genes.
The model file names no subsystems; reactions are grouped by the subsystem or pathway that their identifiers have in BiGG, VMH, KEGG or MetaCyc, so a group may be only a fragment of its pathway.

- L-Arginine + ATP <=> ADP + L Arginine phosphate + H+ in the cytosol. ATPL arginine N phosphotransferase (EC 2.7.3.3), no gene assigned.
- Acetyl-CoA + H2O + 2,3,4,5-Tetrahydrodipicolinate => N Acetyl L 2 amino 6 oxopimelate + CoA in the cytosol. Tetrahydrodipicolinate acetyltransferase (EC 2.3.1.-, 2.3.1.89), encoded by dapH [BSU14180].
- N Acetyl L 2 amino 6 oxopimelate + L-Glutamate => N6 Acetyl LL 2 6 diaminopimelate + 2-Oxoglutarate in the cytosol. Acetyl L L diaminopimelate aminotransferase, encoded by dapX [BSU14000].
- N6 Acetyl LL 2 6 diaminopimelate + H2O <=> LL-2,6-Diaminoheptanedioate + Acetate in the cytosol. N6 acetyl LL 2 6 diaminoheptanedioate amidohydrolase, encoded by dapI [BSU14190].
- L-Glutamate + 3-(Imidazol-4-yl)-2-oxopropyl phosphate <=> 2-Oxoglutarate + H+ + L-Histidinol phosphate in the cytosol. Histidinol phosphate transaminase (EC 2.6.1.9), encoded by hisH [BSU34890] or hisC [BSU22620].
- L-Glutamine + 5-[(5-phospho-1-deoxyribulos-1-ylamino)methylideneamino]-1-(5-phosphoribosyl)imidazole-4-carboxamide => 5-Amino-1-(5-Phospho-D-ribosyl)imidazole-4-carboxamide + D-erythro-1-(Imidazol-4-yl)glycerol 3-phosphate + L-Glutamate + 2 H+ in the cytosol. Imidazole glycerol 3 phosphate synthase (EC 4.1.3.-, 2.4.2.-), encoded by hisF [BSU34870].
- D-erythro-1-(Imidazol-4-yl)glycerol 3-phosphate + H+ => H2O + 3-(Imidazol-4-yl)-2-oxopropyl phosphate in the cytosol. Imidazoleglycerol phosphate dehydratase (EC 4.2.1.19), encoded by hisB [BSU34900].
- N2-Acetyl-L-ornithine + L-Glutamate <=> N-Acetyl-L-glutamate + L Ornithine in the cytosol. Ornithine transacetylase (EC 2.3.1.35), encoded by argJ [BSU11200].
- Carbamoyl phosphate + L Ornithine <=> L-Citrulline + H+ + Phosphate in the cytosol. Ornithine carbamoyltransferase (EC 2.1.3.3), encoded by argF [BSU11250].
- H2O + L-Isoleucine + NAD+ <=> R 2 Oxo 3 methylpentanoate + H+ + NADH + Ammonium in the cytosol. Isoleucine dehydrogenase (EC 1.4.1.20, 1.4.1.9), encoded by bcd [BSU24080].
- (R)-2,3-Dihydroxy-3-methylpentanoate => R 2 Oxo 3 methylpentanoate + H2O in the cytosol. Dihydroxy acid dehydratase  2 3 dihydroxy 3 methylpentanoate, encoded by ilvD [BSU21870].
- H2O + H+ + 1-(5-Phosphoribosyl)-AMP => 1-(5-Phosphoribosyl)-5-[(5-phosphoribosylamino)methylideneamino]imidazole-4-carboxamide in the cytosol. Phosphoribosyl AMP cyclohydrolase (EC 3.5.4.19), encoded by hisIE [BSU34860].

Genes: dapH, dapX, dapI, hisH, hisC, hisF, hisB, bcd, argJ, argF, ilvD, hisIE